# O-Antigen repeat unit biosynthesis - Thermoanaerobacterium thermosaccharolyticum M0795
KEGG pathway tto00542
Organism: Thermoanaerobacterium thermosaccharolyticum M0795 (Prokaryotes > Bacteria > Clostridia > Thermoanaerobacterium)
Projected from a reference pathway through KEGG orthologs, so not all of it need apply to this organism.
Class: Metabolism > Glycan biosynthesis and metabolism

[Genes]
  Thethe_02579: UDP-N-acetylmuramyl pentapeptide phosphotransferase/UDP-N-acetylglucosamine-1-phosphate transferase [K02851; EC 2.7.8.33, 2.7.8.35]
  Thethe_01289: UDP-N-acetylmuramyl pentapeptide phosphotransferase/UDP-N-acetylglucosamine-1-phosphate transferase [K02851; EC 2.7.8.33, 2.7.8.35]
